# De Novo Triacylglycerol Biosynthesis TG(20:3(8Z,11Z,14Z)/20:5(5Z,8Z,11Z,14Z,17Z)/22:4(7Z,10Z,13Z,16Z)) (SMP0035160, PW036062)

Organism: Homo sapiens
Category: Metabolite Pathway / Metabolic

## Summary
A triglyceride (TG, triacylglycerol, TAG, or triacylglyceride) is an ester derived from glycerol and three fatty acids. Triglycerides are the main constituents of body fat in humans and other animals, as well as vegetable fat. They are also present in the blood to enable the bidirectional transference of adipose fat and blood glucose from the liver, and are a major component of human skin oils. (Wikipedia) De novo biosynthesis of triglycerides is also known as the phosphatidic acid pathway, and it is mainly associated with the liver and adipose tissue. All membrane-localized enzymes are coloured dark green in the image. First, dihydroxyacetone phosphate (or glycerone phosphate) from glycolysis is used by the cytosolic enzyme glycerol-3-phosphate dehydrogenase [NAD(+)] to synthesize sn-glycerol 3-phosphate. Second, the mitochondrial outer membrane enzyme glycerol-3-phosphate acyltransferase esterifies an acyl-group to the sn-1 position of sn-glycerol 3-phosphate to form 1-acyl-sn-glycerol 3-phosphate (lysophosphatidic acid or LPA). The next three steps are localized to the endoplasmic reticulum membrane. The enzyme 1-acyl-sn-glycerol-3-phosphate acyltransferase converts LPA into phosphatidic acid (1,2-diacyl-sn-glycerol 3-phosphate) by esterifying an acyl-group to the sn-2 position of the glycerol backbone. Next, magnesium-dependent phosphatidate phosphatase catalyzes the conversion of phosphatidic acid into diacylglycerol. Last, the enzyme diacylglycerol O-acyltransferase synthesizes triacylglycerol from diacylglycerol and a fatty acyl-CoA.

## Reactions and transport
1. NADH + Dihydroxyacetone phosphate + Hydrogen Ion => NAD + Glycerol 3-phosphate; catalyst: Glycerol-3-phosphate dehydrogenase [NAD(+)], cytoplasmic (GPD1)
2. Dihomo-gamma-Linolenoyl-CoA + Glycerol 3-phosphate => Coenzyme A + LPA(20:3(8Z,11Z,14Z)/0:0); catalyst: Glycerol-3-phosphate acyltransferase 1, mitochondrial (GPAM)
3. Eicosapentaenoyl-CoA + LPA(20:3(8Z,11Z,14Z)/0:0) => Coenzyme A + PA(20:3(8Z,11Z,14Z)/20:5(5Z,8Z,11Z,14Z,17Z)); catalyst: 1-acyl-sn-glycerol-3-phosphate acyltransferase alpha (AGPAT1)
4. Water + PA(20:3(8Z,11Z,14Z)/20:5(5Z,8Z,11Z,14Z,17Z)) => DG(20:3(8Z,11Z,14Z)/20:5(5Z,8Z,11Z,14Z,17Z)/0:0) + Phosphate; catalyst: Phosphatidate phosphatase LPIN1 (LPIN1)
5. DG(20:3(8Z,11Z,14Z)/20:5(5Z,8Z,11Z,14Z,17Z)/0:0) + Adrenoyl-CoA => Coenzyme A + TG(20:3(8Z,11Z,14Z)/20:5(5Z,8Z,11Z,14Z,17Z)/22:4(7Z,10Z,13Z,16Z)); catalyst: Diacylglycerol O-acyltransferase 1 (DGAT1)

## Linked pathways
Glycolysis via Dihydroxyacetone phosphate

## Proteins
Glycerol-3-phosphate acyltransferase 1, mitochondrial (GPAM, Q9HCL2); Glycerol-3-phosphate dehydrogenase [NAD(+)], cytoplasmic (GPD1, P21695); 1-acyl-sn-glycerol-3-phosphate acyltransferase alpha (AGPAT1, Q99943); Diacylglycerol O-acyltransferase 1 (DGAT1, O75907); Phosphatidate phosphatase LPIN1 (LPIN1, Q14693)

## Metabolites
Adrenoyl-CoA; Coenzyme A; DG(20:3(8Z,11Z,14Z)/20:5(5Z,8Z,11Z,14Z,17Z)/0:0); Dihomo-gamma-Linolenoyl-CoA; Dihydroxyacetone phosphate; Eicosapentaenoyl-CoA; Glycerol 3-phosphate; Hydrogen Ion; LPA(20:3(8Z,11Z,14Z)/0:0); NAD; NADH; PA(20:3(8Z,11Z,14Z)/20:5(5Z,8Z,11Z,14Z,17Z)); Phosphate; TG(20:3(8Z,11Z,14Z)/20:5(5Z,8Z,11Z,14Z,17Z)/22:4(7Z,10Z,13Z,16Z)); Water

## References
PMID 18238778, PMID 21873652, PMID 16214399, PMID 8944226, PMID 24549054, PMID 7772607, PMID 14702039, PMID 17974005